A KEGG organism pathway
Organism: Psychrobacter sp. YP14 (Prokaryotes > Bacteria > other Gammaproteobacteria > Psychrobacter)
Projected from a reference pathway through KEGG orthologs, so not all of it need apply to this organism.

## Genes
* DLE54_03415: TolC family protein [K12340]
* secD (DLE54_04750): protein translocase subunit SecD [K03072]
* secF (DLE54_04745): protein translocase subunit SecF [K03074]
* DLE54_09715: preprotein translocase subunit SecE [K03073]
* DLE54_00820: preprotein translocase subunit SecG [K03075]
* DLE54_02280: preprotein translocase subunit SecY [K03076]
* yajC (DLE54_04755): preprotein translocase subunit YajC [K03210]
* DLE54_11600: membrane protein insertase YidC [K03217]
* DLE54_09570: preprotein translocase subunit SecA [K03070; EC 7.4.2.8]
* DLE54_05095: signal recognition particle-docking protein FtsY [K03110]
* DLE54_04055: protein-export chaperone SecB [K03071]
* DLE54_03070: signal recognition particle protein [K03106; EC 3.6.5.4]
* DLE54_11260: twin-arginine translocase TatA/TatE family subunit [K03116]
* tatB (DLE54_11265): twin-arginine translocase subunit TatB [K03117]
* tatC (DLE54_11270): twin-arginine translocase subunit TatC [K03118]
* DLE54_10780: hypothetical protein [K11017]
* DLE54_10785: hypothetical protein [K11016]

Name of this pathway: Bacterial secretion system - Psychrobacter sp. YP14
KEGG pathway psyy03070
Class: Environmental Information Processing > Membrane transport
